Reactions with no subsystem in Brachyspira murdochii (strain ATCC 51284 / DSM 12563 / 56-150) (part 4 of 4)
Subsystem of Path2Models BMID000000140436, a genome-scale metabolic model of Brachyspira murdochii (strain ATCC 51284 / DSM 12563 / 56-150). It holds 547 reactions and 287 genes.

reaction | equation | compartment | EC | gene rule | PMID
MNXR52112_i | succinate(2-) + a menaquinone ⇌ a menaquinol + fumarate(2-) | intracellular | 1.3.5.4 | MetaCyc_GHIV_2598_MONOMER | -
MNXR52452_i | a menaquinol + oxaloacetate ⇌ a menaquinone + (S)-malate | intracellular | 1.1.5.4 | - | -
MNXR63934_i | protoporphyrinogen(2-) + 3 a menaquinone ⇌ 3 a menaquinol + Protoporphyrin | intracellular | 1.3.5.3 | - | -
MNXR22505_i | L-canavanine + fumarate(2-) ⇌ canavaninosuccinate | intracellular | 4.3.2.1 | MetaCyc_GHIV_1066_MONOMER | -
MNXR57496_i | H(+) + ascorbate + L-dehydroascorbate ⇌ 2 Ascorbate radical | intracellular | 1.11.1.11 | - | -
MNXR56782_i | 2 H2O + 2 Ascorbate radical ⇌ 2 H(+) + 2 ascorbate + hydrogen peroxide | intracellular | 1.11.1.11 | - | -
MNXR22154_i | H(+) + 2 ascorbate + hydrogen peroxide ⇌ ascorbate + 2 H2O + L-dehydroascorbate | intracellular | 1.11.1.11 | - | -
MNXR22392_i | H(+) + H2O + L-dehydroascorbate ⇌ dehydroascorbate (bicyclic form) | intracellular | - | - | -
MNXR22397_i | 3 H(+) + cyclic-2,3-O-oxalyl-L-threonate ⇌ dehydroascorbate (bicyclic form) | intracellular | - | - | -
MNXR22391_i | H(+) + 2,3-diketogulonate ⇌ dehydroascorbate (bicyclic form) | intracellular | - | - | -
MNXR22393_i | 3 H(+) + L-threonate + oxalate(2-) ⇌ hydrogen peroxide + dehydroascorbate (bicyclic form) | intracellular | - | - | -
MNXR1047_i | 2 H2O + acetaldehyde ⇌ hydrogen peroxide + ethanol | intracellular | 1.11.1.6 | MetaCyc_GHIV_526_MONOMER | -
MNXR8202_i: fluoroacetaldehyde:L-threonine aldehydetransferase | 4-fluoro-L-threonine zwitterion + acetaldehyde ⇌ L-threonine zwitterion + fluoroacetaldehyde | intracellular | 2.2.1.8 | - | -
MNXR444_i | H2O + cis-aconitate(3-) ⇌ D-threo-isocitrate(3-) | intracellular | 4.2.1.3 | MetaCyc_GHIV_2744_MONOMER | -
RXN-14047 | citrate ⇌ D-threo-isocitrate(3-) | intracellular | - | MetaCyc_GHIV_2744_MONOMER | -
MNXR21031_i | (5-hydroxyindol-3-yl)acetaldehyde + L-cysteine zwitterion ⇌ 5-hydroxyindole thiazolidine carboxylate + H2O | intracellular | - | - | -
MNXR4427_i: methanol:hydrogen-peroxide oxidoreductase | 2 H2O + formaldehyde ⇌ methanol + hydrogen peroxide | intracellular | 1.11.1.21, 1.11.1.6, 1.11.1.7 | Bmur_0518 | -
MNXR21002_i | H(+) + methanol + indole-3-acetate ⇌ methyl indole-3-acetate + H2O | intracellular | 3.1.1.1 | MetaCyc_GHIV_1532_MONOMER | -
MNXR24752_i | H(+) + methanol + salicylate ⇌ methyl salicylate + H2O | intracellular | 3.1.1.1 | MetaCyc_GHIV_1532_MONOMER | -
MNXR62209_i | H2O + methyl (-)-jasmonate ⇌ H(+) + methanol + jasmonate | intracellular | 3.1.1.1 | MetaCyc_GHIV_1532_MONOMER | -
MNXR30608_i: citrate hydroxymutase | isocitrate(3-) ⇌ citrate | intracellular | 4.2.1.3 | Bmur_2702 | -
MNXR6217_i: 3-isopropylmalate dehydratase | (2S)-2-isopropylmalate(2-) ⇌ (2R,3S)-3-isopropylmalate(2-) | intracellular | 4.2.1.33 | Bmur_2220 or Bmur_2221 or MetaCyc_GHIV_2254_MONOMER or MetaCyc_GHIV_2255_MONOMER | -
MNXR24194_i | a DNA segment ⇌ a DNA segment in reverse orientation | intracellular | 5.99.1.- | MetaCyc_GHIV_2435_MONOMER | -
MNXR56891_i: UDP-N-acetyl-D-mannosamine:N-acetyl-beta-D-glucosaminyldiphosphoundecaprenol beta-1,4-N-acetylmannosaminyltransferase | H(+) + UDP + N-acetyl-beta-D-mannosaminyl-(1->4)-N-acetyl-D-glucosaminyl undecaprenyl diphosphate ⇌ N-acetyl-D-glucosaminyldiphospho-ditrans,octacis-undecaprenol + UDP-N-acetyl-alpha-D-mannosamine | intracellular | 2.4.1.187 | MetaCyc_GHIV_2395_MONOMER | -
MNXR63871_i | ADP + single-stranded DNA + phosphate ⇌ a supercoiled duplex DNA + ATP | intracellular | - | MetaCyc_GHIV_25_MONOMER or MetaCyc_GHIV_215_MONOMER or MetaCyc_GHIV_1509_MONOMER or MetaCyc_GHIV_2329_MONOMER | -
MNXR63918_i | H2O + 3-trans,5-cis-tetradecadienoyl-CoA ⇌ H(+) + CoA + 3-trans,5-cis-tetradecadienoate | intracellular | 3.1.2.- | - | -
MNXR63919_i | 3-trans,5-cis-tetradecadienoyl-CoA ⇌ 2-trans,5-cis-tetradecadienoyl-CoA | intracellular | - | - | -
MNXR24269_i | H2O + 2-trans,5-cis-tetradecadienoyl-CoA ⇌ 3-hydroxy-5-cis-tetradecenoyl-CoA | intracellular | - | MetaCyc_GHIV_230_MONOMER | -
MNXR20792_i | (S)-4,5-dihydroxypentane-2,3-dione ⇌ (2S,4S)-2-methyl-2,4-dihydroxydihydrofuran-3-one | intracellular | - | - | -
MNXR20794_i | H2O + (2S,4S)-2-methyl-2,4-dihydroxydihydrofuran-3-one ⇌ (2S,4S)-2-methyl-2,3,3,4-tetrahydroxytetrahydrofuran | intracellular | - | - | -
MNXR63002_i | 2-Hydroxy-2,4-pentadienoate ⇌ (3Z)-2-oxopent-3-enoate | intracellular | - | - | -
MNXR62354_i | H(+) + N-acetylmuramoyl-L-alanyl-D-glutamyl-L-lysyl-D-alanine-diphosphoundecaprenyl-N-acetylglucosamine + UDP ⇌ N-acetylmuramoyl-L-alanyl-γ-D-glutamyl-L-lysyl- D-alanyl-diphosphoundecaprenol + UDP-N-acetyl-alpha-D-glucosamine(2-) | intracellular | 2.4.1.227 | MetaCyc_GHIV_417_MONOMER | -
MNXR37391_i | ditrans,octacis-undecaprenyl phosphate + UDP-N-acetylmuramoyl-L-alanyl-γ-D-glutamyl-L-lysyl-D-alanine ⇌ N-acetylmuramoyl-L-alanyl-γ-D-glutamyl-L-lysyl- D-alanyl-diphosphoundecaprenol + UMP(2-) | intracellular | 2.7.8.13 | MetaCyc_GHIV_1816_MONOMER | -
MNXR36198_i | UDP-N-acetylmuramoyl-L-alanyl-gamma-D-glutamyl-L-lysyl-D-alanyl-D-alanine(3-) + ditrans,octacis-undecaprenyl phosphate ⇌ undecaprenyldiphosphonato-N-acetylmuramoyl-L-alanyl-D-gamma-glutamyl-L-lysyl-D-alanyl-D-alanine + UMP(2-) | intracellular | 2.7.8.13 | MetaCyc_GHIV_1816_MONOMER | -
RXN-14025 | UMP(2-) + H2O ⇌ uridine + phosphate | intracellular | - | MetaCyc_GHIV_589_MONOMER or MetaCyc_GHIV_1012_MONOMER or MetaCyc_GHIV_2794_MONOMER | -
MNXR62269_i | UDP-N-acetylmuramoyl-L-alanyl-D-glutamyl-6-carboxy-L-lysyl-D-alanyl-D-alanine + trans,octacis-decaprenyl phosphate ⇌ N-acetylmuramoyl-pentapeptide-diphospho-decaprenol + UMP(2-) | intracellular | 2.7.8.- | MetaCyc_GHIV_1816_MONOMER | -
MNXR62270_i | H(+) + N-acetylglucosamine--N-acetylmuramyl-(pentapeptide) pyrophosphoryl-decaprenol + UDP ⇌ N-acetylmuramoyl-pentapeptide-diphospho-decaprenol + UDP-N-acetyl-alpha-D-glucosamine(2-) | intracellular | 2.4.1.227 | MetaCyc_GHIV_417_MONOMER | -
MNXR62124_i | (S)-4,5-dihydroxypentane-2,3-dione ⇌ (2R,4S)-2-methyl-2,4-dihydroxydihydrofuran-3-one | intracellular | - | - | -
MNXR62125_i | H2O + (2R,4S)-2-methyl-2,4-dihydroxydihydrofuran-3-one ⇌ (2R,4S)-2-methyltetrahydrofuran-2,3,3,4-tetrol | intracellular | - | - | -
MNXR49336_i | peptidylproline (ω = 180) ⇌ peptidylproline (ω = 0) | intracellular | 5.2.1.8 | MetaCyc_GHIV_2246_MONOMER or MetaCyc_GHIV_2247_MONOMER | -
MNXR56429_i | H(+) + serine zwitterion + phosphate ⇌ H(+) + O-phosphonatooxyserine(2-) + H2O | intracellular | 3.1.3.3 | MetaCyc_GHIV_2737_MONOMER | -
MNXR20373_i | H(+) + alpha-D-galactose 1-phosphate(2-) + ADP ⇌ ATP + alpha-D-galactose | intracellular | 2.7.1.6 | MetaCyc_GHIV_395_MONOMER or MetaCyc_GHIV_2718_MONOMER | -
MNXR8754_i | beta-D-galactose ⇌ alpha-D-galactose | intracellular | 5.1.3.3, 5.1.3.- | MetaCyc_GHIV_354_MONOMER or MetaCyc_GHIV_2085_MONOMER | -
MNXR63873_i | single-stranded DNA ⇌ a short RNA Segment | intracellular | 2.7.7.- | MetaCyc_GHIV_2171_MONOMER | -
MNXR24216_i | 3-methyladenine + a DNA containing a purinic site ⇌ a DNA with alkylated adenine + H2O | intracellular | 3.2.2.20 | MetaCyc_GHIV_2711_MONOMER | -
MNXR2316_i | (6R)-5,10-methenyltetrahydrofolate + ADP + phosphate ⇌ (6S)-5-formyltetrahydrofolate(2-) + ATP | intracellular | 6.3.3.2 | MetaCyc_GHIV_2109_MONOMER | -
MNXR10991_i | H(+) + N-carbamoylglycine ⇌ hydantoin + H2O | intracellular | 3.5.2.2 | MetaCyc_GHIV_337_MONOMER | -
MNXR5372_i | H(+) + D-xylulose 5-phosphate(2-) + ADP ⇌ ATP + D-xylulose | intracellular | 2.7.1.17 | MetaCyc_GHIV_2667_MONOMER | -
MNXR32942_i | aldehydo-D-xylose ⇌ D-xylulose | intracellular | 5.3.1.5 | - | -
MNXR2850_i | D-galacturonate ⇌ D-tagaturonate | intracellular | 5.3.1.12 | MetaCyc_GHIV_2071_MONOMER | -
RXN-14029 | a purine 2'-deoxyribonucleoside: + phosphate ⇌ purine nucleobase + 2-deoxy-alpha-D-ribose 1-phosphate(2-) | intracellular | - | MetaCyc_GHIV_301_MONOMER | -
MNXR37677_i | purine ribonucleoside + arsenate(2-) ⇌ ribose-1-arsenate + purine nucleobase | intracellular | 2.4.2.1 | MetaCyc_GHIV_301_MONOMER | -
MNXR37237_i | purine ribonucleoside + phosphate ⇌ alpha-D-ribose 1-phosphate(2-) + purine nucleobase | intracellular | 2.4.2.1 | MetaCyc_GHIV_301_MONOMER | -
MNXR22400_i | cyclic- 3,4-O-oxalyl-L-threonate ⇌ cyclic-2,3-O-oxalyl-L-threonate | intracellular | - | - | -
MNXR22398_i | 2,3-diketogulonate ⇌ 2-carboxy-L-xylonolactone | intracellular | - | - | -
MNXR22399_i | H2O + 2-carboxy-L-xylonolactone ⇌ H(+) + 2-carboxy-L-threo-pentonate | intracellular | - | - | -
MNXR20567_i | H(+) + N-acetyl-D-glucosamine 6-phosphate + ADP ⇌ N-acetyl-beta-D-glucosamine + ATP | intracellular | 2.7.1.59 | MetaCyc_GHIV_2756_MONOMER | -
MNXR37313_i | beta-D-glucose 1-phosphate(2-) ⇌ alpha-D-glucose 1-phosphate(2-) | intracellular | - | - | -
MNXR37629_i | a long-linear glucan + phosphate ⇌ a long-linear glucan + alpha-D-glucose 1-phosphate(2-) | intracellular | 2.4.1.1 | MetaCyc_GHIV_960_MONOMER | -
MNXR22483_i | a long-linear glucan + alpha-D-glucose ⇌ a short glucan | intracellular | 2.4.1.25 | MetaCyc_GHIV_2278_MONOMER | -
MNXR22480_i | H2O + a long-linear glucan ⇌ a short glucan | intracellular | 3.2.1.1 | MetaCyc_GHIV_930_MONOMER | -
MNXR37145_i | alpha-maltotetraose + alpha-D-glucose 1-phosphate(2-) ⇌ glycogen + phosphate | intracellular | 2.4.1.1 | MetaCyc_GHIV_960_MONOMER | -
MNXR61970_i | alpha-D-glucose ⇌ glycogen | intracellular | 2.4.1.18 | MetaCyc_GHIV_2038_MONOMER | -
MNXR63227_i | H2O + glycogen ⇌ linear maltodextrin | intracellular | 3.2.1.68 | - | -
MNXR62566_i | linear maltodextrin + alpha-D-glucose ⇌ linear maltodextrin + beta-maltose | intracellular | 2.4.1.25 | MetaCyc_GHIV_2278_MONOMER | -
MNXR61690_i | alpha,alpha-trehalose + linear maltodextrin ⇌ a maltooligosyl-trehalose | intracellular | 3.2.1.141 | MetaCyc_GHIV_930_MONOMER | -
MNXR61837_i | linear maltodextrin ⇌ a maltooligosyl-trehalose | intracellular | 5.4.99.15 | - | -
MNXR62565_i | starch + H2O ⇌ D-glucopyranose + linear maltodextrin + beta-maltose | intracellular | 3.2.1.- | MetaCyc_GHIV_930_MONOMER | -
MNXR59286_i: 1,4-alpha-D-Glucan:orthophosphate alpha-D-glucosyltransferase | linear maltodextrin + phosphate ⇌ linear maltodextrin + alpha-D-glucose 1-phosphate(2-) | intracellular | 2.4.1.1 | MetaCyc_GHIV_960_MONOMER | -
MNXR37839_i | alpha-D-glucose 1-phosphate(2-) ⇌ a debranched limit dextrin + phosphate | intracellular | 2.4.1.1 | MetaCyc_GHIV_960_MONOMER | -
MNXR19762_i | beta-D-glucose + a debranched limit dextrin ⇌ a limit dextrin with short branches + H2O | intracellular | 3.2.1.33 | - | -
MNXR63669_i | limit dextrin ⇌ a limit dextrin with short branches | intracellular | 2.4.1.25 | MetaCyc_GHIV_2278_MONOMER | -
MNXR63884_i | H2O + limit dextrin ⇌ alpha-maltotetraose + a debranched limit dextrin | intracellular | 3.2.1.33 | - | -
MNXR39730_i | beta-D-glucose + alpha-maltotetraose ⇌ alpha-maltotriose + beta-maltose | intracellular | 2.4.1.25 | MetaCyc_GHIV_2278_MONOMER | -
MNXR61672_i | starch + H2O ⇌ glucose + beta-maltose | intracellular | 3.2.1.1 | MetaCyc_GHIV_930_MONOMER | -
MNXR39720_i | H2O + alpha-maltotriose ⇌ beta-maltose + alpha-D-glucose | intracellular | 3.2.1.20 | - | -
MNXR61734_i | H2O + alpha-D-glucose ⇌ alpha-maltohexaose + alpha-D-glucose | intracellular | 3.2.1.1, 3.2.1.98 | MetaCyc_GHIV_930_MONOMER | -
MNXR61869_i | H2O + alpha-D-glucose ⇌ alpha-maltopentaose + alpha-D-glucose | intracellular | 3.2.1.1 | MetaCyc_GHIV_930_MONOMER | -
MNXR63885_i | phosphate + alpha-D-glucose ⇌ alpha-D-glucose 1-phosphate(2-) + alpha-D-glucose | intracellular | 2.4.1.1 | MetaCyc_GHIV_960_MONOMER | -
MNXR14470_i | H2O + nigerose ⇌ 2 alpha-D-glucose | intracellular | 3.2.1.-, 3.2.1.20, 3.2.1.3 | MetaCyc_GHIV_257_MONOMER or MetaCyc_GHIV_691_MONOMER or MetaCyc_GHIV_779_MONOMER or MetaCyc_GHIV_824_MONOMER or MetaCyc_GHIV_965_MONOMER or MetaCyc_GHIV_2604_MONOMER or MetaCyc_GHIV_2605_MONOMER | -
MNXR61972_i | ADP + alpha-D-glucose ⇌ ADP-D-glucose + alpha-D-glucose | intracellular | 2.4.1.21 | MetaCyc_GHIV_262_MONOMER or MetaCyc_GHIV_2845_MONOMER | -
MNXR39737_i | alpha-maltotriose + alpha-D-glucose 1-phosphate(2-) ⇌ alpha-maltotetraose + phosphate | intracellular | 2.4.1.1 | MetaCyc_GHIV_960_MONOMER | -
MNXR37560_i | a linear malto-oligosaccharide + phosphate ⇌ a linear malto-oligosaccharide + alpha-D-glucose 1-phosphate(2-) | intracellular | 2.4.1.1 | MetaCyc_GHIV_960_MONOMER | -
MNXR61973_i | limit dextrin + alpha-D-glucose 1-phosphate(2-) ⇌ glycogen + phosphate | intracellular | 2.4.1.1 | MetaCyc_GHIV_960_MONOMER | -
MNXR62592_i | alpha-maltotriose + glucan ⇌ D-glucopyranose + glucan | intracellular | 2.4.1.25 | MetaCyc_GHIV_2278_MONOMER | -
RXN-14006 | S-methyl-5-thio-D-ribulose 1-phosphate(2-) ⇌ 1-methylthio-xylulose 5-phosphate: C6H11O7PS | intracellular | - | - | -
MNXR63856_i | sn-glycerol 1-phosphate(2-) + a diacylglycerol prolipoprotein ⇌ a prolipoprotein + sn-glycerol 3-phosphate(2-) | intracellular | - | MetaCyc_GHIV_1812_MONOMER | -
MNXR21330_i | H2O + 4-coumaroyl-CoA ⇌ 3-(4-hydroxyphenyl)-3-hydroxy-propionyl-CoA | intracellular | 4.2.1.17 | MetaCyc_GHIV_230_MONOMER | -
MNXR62029_i | H2O + methylacrylyl-CoA ⇌ 3-hydroxy-2-methylpropanoyl-CoA(4-) | intracellular | 4.2.1.17 | MetaCyc_GHIV_230_MONOMER | -
MNXR23659_i | hypoglycin A + glutathione ⇌ hypoglycin B + L-cysteinylglycine | intracellular | 2.3.2.2 | MetaCyc_GHIV_2524_MONOMER | -
MNXR19655_i | DNA combined with exogenous DNA to form a recombinational junction ⇌ resolution of recombinational junction formation of two intact strands | intracellular | 3.1.22.4 | MetaCyc_GHIV_2842_MONOMER or MetaCyc_GHIV_1677_MONOMER | -
MNXR22021_i | H2O + salicyl-6-hydroxy-2-cyclohexene-on-oyl ⇌ H(+) + salicyl alcohol + 6-hydroxy-2-cyclohexen-one-carboxylate | intracellular | 3.1.1.1 | MetaCyc_GHIV_1532_MONOMER | -
MNXR22022_i | H2O + benzyl-6-hydroxy-2-cyclohexene-on-oyl ⇌ H(+) + benzyl alcohol + 6-hydroxy-2-cyclohexen-one-carboxylate | intracellular | 3.1.1.1 | MetaCyc_GHIV_1532_MONOMER | -
MNXR61591_i | H(+) + a dolichyl phosphate + GDP-alpha-D-mannose ⇌ GDP(2-) + a dolichyl β-D-mannosyl phosphate | intracellular | 2.4.1.83 | MetaCyc_GHIV_1495_MONOMER | -
MNXR63988_i | H2O + dGDP + an oxidized NrdH glutaredoxin-like protein ⇌ GDP(2-) + a reduced NrdH glutaredoxin-like protein | intracellular | 1.17.4.- | - | -
MNXR63987_i | H2O + dADP + an oxidized NrdH glutaredoxin-like protein ⇌ ADP + a reduced NrdH glutaredoxin-like protein | intracellular | 1.17.4.- | - | -
MNXR62119_i | CDP + an oxidized NrdH glutaredoxin-like protein ⇌ H2O + dCDP + a reduced NrdH glutaredoxin-like protein | intracellular | 1.17.4.- | - | -
MNXR63986_i | UDP + a reduced NrdH glutaredoxin-like protein ⇌ H2O + dUDP + an oxidized NrdH glutaredoxin-like protein | intracellular | 1.17.4.- | - | -
MNXR24228_i | GlcNAc-1,6-anhMurNAc-L-Ala-γ-D-Glu-DAP-D-Ala + H2O ⇌ N-acetyl-β-D-glucosamine(anhydrous)-N-acetylmuramate + L-alanyl-gamma-D-glutamyl-meso-diaminopimelate-D-alanine | intracellular | 3.5.1.28 | MetaCyc_GHIV_35_MONOMER or MetaCyc_GHIV_1661_MONOMER or MetaCyc_GHIV_2458_MONOMER | -
MNXR24841_i | H2O + alpha,alpha-trehalose 6-phosphate(2-) ⇌ beta-D-glucose + beta-D-glucose 6-phosphate(2-) | intracellular | 3.2.1.93 | MetaCyc_GHIV_81_MONOMER | -
MNXR19759_i | beta-D-fructofuranose + beta-D-glucose 6-phosphate(2-) ⇌ sucrose 6(F)-phosphate(2-) + H2O | intracellular | 3.2.1.26 | MetaCyc_GHIV_260_MONOMER | -
MNXR24134_i | selenophosphate + tRNA containing 5-methylaminomethyl-2-thiouridylate ⇌ tRNA containing 5-methylaminomethyl-2-selenouridine + unknown | intracellular | - | MetaCyc_GHIV_44_MONOMER | -
MNXR63859_i | double-stranded DNA ⇌ a 5'-phosphooligonucleotide | intracellular | 3.1.11.5 | MetaCyc_GHIV_2454_MONOMER | -
RXN-14026 | CMP + H2O ⇌ cytidine + phosphate | intracellular | - | MetaCyc_GHIV_589_MONOMER or MetaCyc_GHIV_1012_MONOMER or MetaCyc_GHIV_2794_MONOMER | -
MNXR62348_i | a peptidoglycan dimer (meso-diaminopimelate containing) + 2 H2O ⇌ a peptidoglycan with D,D cross-links (meso-diaminopimelate containing) + 2 D-alanine zwitterion + Undecaprenyl diphosphate | intracellular | 3.4.16.4 | MetaCyc_GHIV_18_MONOMER | -
MNXR21182_i | 4 H2O + 2 a peptidoglycan dimer (mycobacteria) ⇌ H(+) + a peptidoglycan with D,D cross-links (mycobacteria) + 4 D-alanine zwitterion + ω, mono-trans,octa-cis-decaprenyl diphosphate | intracellular | - | MetaCyc_GHIV_2555_MONOMER | -
MNXR21372_i | H(+) + ω, mono-trans,octa-cis-decaprenyl diphosphate + a peptidoglycan dimer (mycobacteria) ⇌ 2 N-acetylglucosamine--N-acetylmuramyl-(pentapeptide) pyrophosphoryl-decaprenol | intracellular | 2.4.1.- | MetaCyc_GHIV_2555_MONOMER | -
MNXR21181_i | 4 H2O + 2 a peptidoglycan dimer (mycobacteria) ⇌ H(+) + a peptidoglycan with L,D cross-links (mycobacteria) + 4 D-alanine zwitterion + ω, mono-trans,octa-cis-decaprenyl diphosphate | intracellular | - | - | -
MNXR62347_i | H(+) + a peptidoglycan dimer (S. aureus) + Undecaprenyl diphosphate ⇌ 2 undecaprenyldiphospho-N-acetyl-(N-acetylglucosaminyl)muramoyl-L-alanyl-D-isoglutaminyl-(glycyl)5-L-lysyl-D-alanyl-D-alanine | intracellular | 2.4.1.129 | MetaCyc_GHIV_18_MONOMER or MetaCyc_GHIV_2541_MONOMER | -
MNXR62357_i | H(+) + a peptidoglycan dimer (E. faeciums) + Undecaprenyl diphosphate ⇌ 2 N-acetylmuramoyl-L-alanyl-D-isoglutaminyl-N-(β-D-asparaginyl)-L-lysyl-D-alanyl-D-alanine-diphosphoundecaprenyl-N-acetylglucosamine | intracellular | 2.4.1.129 | MetaCyc_GHIV_18_MONOMER or MetaCyc_GHIV_2541_MONOMER | -
MNXR61525_i | undecaprenyldiphosphonato-N-acetyl-(N-acetylglucosaminyl)muramoyl-L-alanyl-gamma-D-glutamyl-L-lysyl-D-alanyl-D-alanine + peptidoglycan ⇌ peptidoglycan + Undecaprenyl diphosphate | intracellular | 2.4.1.129 | MetaCyc_GHIV_18_MONOMER or MetaCyc_GHIV_2541_MONOMER | -
MNXR63920_i | H(+) + a peptidoglycan dimer (meso-diaminopimelate containing) + Undecaprenyl diphosphate ⇌ 2 N-acetylmuramoyl-L-alanyl-D-glutamyl-meso-2,6-diaminopimelyl-D-alanyl-D-alanine-diphosphoundecaprenyl-N-acetylglucosamine | intracellular | 2.4.1.129 | MetaCyc_GHIV_18_MONOMER or MetaCyc_GHIV_2541_MONOMER | -
MNXR62355_i | H(+) + a peptidoglycan dimer (tetrapeptide) + Undecaprenyl diphosphate ⇌ 2 N-acetylmuramoyl-L-alanyl-D-isoglutaminyl-N-(β-D-asparaginyl)-L-lysyl-D-alanine-diphosphoundecaprenyl-N-acetylglucosamine | intracellular | 2.4.1.129 | MetaCyc_GHIV_18_MONOMER or MetaCyc_GHIV_2541_MONOMER | -
MNXR20666_i | H2O + a protein-L-tyrosine phosphate ⇌ a [protein]-L-tyrosine + phosphate | intracellular | 3.1.3.48 | MetaCyc_GHIV_1292_MONOMER | -
MNXR20571_i | an N-acyl-D-mannosamine ⇌ an N-acyl-D-glucosamine | intracellular | 5.1.3.8 | MetaCyc_GHIV_1386_MONOMER | -
MNXR22554_i | H(+) + urea + L-canaline ⇌ L-canavanine + H2O | intracellular | 3.5.3.1 | MetaCyc_GHIV_1260_MONOMER | -
MNXR20028_i | a 3'-terminal unsaturated sugar + a 5'-phosphopolynucleotide ⇌ a DNA containing abasic site | intracellular | 4.2.99.18 | MetaCyc_GHIV_1240_MONOMER or MetaCyc_GHIV_515_MONOMER or MetaCyc_GHIV_887_MONOMER or MetaCyc_GHIV_1276_MONOMER | -
MNXR24138_i | a DNA containing a apyrimidinic site ⇌ a damaged DNA pyrimidine | intracellular | 4.2.99.18 | MetaCyc_GHIV_1240_MONOMER or MetaCyc_GHIV_515_MONOMER or MetaCyc_GHIV_887_MONOMER or MetaCyc_GHIV_1276_MONOMER | -
MNXR300_i: D-arabinose-5-phosphate aldose-ketose-isomerase | D-arabinose 5-phosphate ⇌ D-ribulose 5-phosphate(2-) | intracellular | 5.3.1.13 | MetaCyc_GHIV_1228_MONOMER | -
MNXR20037_i | a cis-Δ3-decenoyl-[acp] ⇌ a trans-Δ2-decenoyl-[acp] | intracellular | 5.3.3.14 | - | -
MNXR22478_i | starch + H2O ⇌ a large-branched glucan | intracellular | 3.2.1.1 | MetaCyc_GHIV_930_MONOMER | -
MNXR24324_i | AMP + RNase II substrate with no poly-A tail ⇌ RNase II poly-A substrate mRNA | intracellular | 3.1.13.1 | MetaCyc_GHIV_431_MONOMER or MetaCyc_GHIV_1023_MONOMER | -
MNXR20822_i | a (R)-3-hydroxycerotoyl-[acp] ⇌ a trans-hexacos-2-enoyl-[acp] + H2O | intracellular | 2.3.1.- | - | -
MNXR49662_i | cellodextrin ⇌ cellulose + H2O | intracellular | 3.2.1.4 | MetaCyc_GHIV_257_MONOMER or MetaCyc_GHIV_691_MONOMER or MetaCyc_GHIV_779_MONOMER or MetaCyc_GHIV_824_MONOMER or MetaCyc_GHIV_965_MONOMER or MetaCyc_GHIV_2604_MONOMER or MetaCyc_GHIV_2605_MONOMER | -
MNXR61873_i | H2O + N-substituted aminoacyl-tRNA ⇌ an N-substituted amino acid + polynucleotide | intracellular | 3.1.1.29 | MetaCyc_GHIV_782_MONOMER or MetaCyc_GHIV_783_MONOMER | -
MNXR61669_i | H2O + polynucleotide ⇌ a 3' phosphooligonucleotide + nucleoside 3'-phosphate | intracellular | 3.1.31.1 | MetaCyc_GHIV_1626_MONOMER | -
MNXR56468_i: Nucleoside-2',3'-cyclic-phosphate 3'-nucleotidohydrolase | H2O + a nucleoside 2',3'-cyclic phosphate ⇌ H(+) + nucleoside 3'-phosphate | intracellular | 3.1.4.16 | MetaCyc_GHIV_575_MONOMER | -
MNXR62606_i | H2O + Asn-tRNA(Asn) ⇌ 2 H(+) + L-asparagine zwitterion + tRNA(Asn) | intracellular | 3.1.1.29 | MetaCyc_GHIV_782_MONOMER or MetaCyc_GHIV_783_MONOMER | -
MNXR48354_i | a tRNA pseudouridine38-40 ⇌ a tRNA uridine38-40 | intracellular | 5.4.99.12 | MetaCyc_GHIV_2875_MONOMER or MetaCyc_GHIV_758_MONOMER | -
MNXR61477_i | H2O + an (S)-2-haloacid ⇌ (R)-2-hydroxyacid + halide | intracellular | 3.8.1.10, 3.8.1.2 | MetaCyc_GHIV_178_MONOMER or MetaCyc_GHIV_616_MONOMER | -
MNXR24190_i | a 3' half-tRNA molecule with a hydroxyl on its 5' end ⇌ a ligated tRNA | intracellular | 6.5.1.- | MetaCyc_GHIV_2535_MONOMER | -
MNXR37040_i: beta-Lactamhydrolase | beta-lactam + H2O ⇌ a substituted β-amino acid | intracellular | 3.5.2.6 | MetaCyc_GHIV_226_MONOMER or MetaCyc_GHIV_1846_MONOMER or MetaCyc_GHIV_2533_MONOMER | -
MNXR19906_i | cleaved repressor LexA ⇌ repressor LexA | intracellular | 3.4.21.88 | MetaCyc_GHIV_2847_MONOMER | -
MNXR61838_i | ATP + double-stranded DNA ⇌ a negatively supercoiled DNA + ADP + phosphate | intracellular | 5.99.1.3 | MetaCyc_GHIV_2185_MONOMER or MetaCyc_GHIV_2790_MONOMER | -
MNXR20040_i | a negatively supercoiled DNA ⇌ a relaxed DNA | intracellular | 5.99.1.2 | MetaCyc_GHIV_2457_MONOMER | -
MNXR24544_i | a (R)-3-hydroxylignoceroyl-[acp] ⇌ a trans-tetracos-2-enoyl-[acp] + H2O | intracellular | 2.3.1.- | - | -
MNXR24494_i | a (R)-3-hydroxyarachidoyl-[acp] ⇌ a trans-eicos-2-enoyl-[acp] + H2O | intracellular | 2.3.1.- | - | -
BIOMASS_REACTION | glycine + L-tyrosine zwitterion + L-aspartate(1-) + L-lysinium(1+) + L-threonine zwitterion + L-isoleucine zwitterion + L-leucine zwitterion + L-valine zwitterion + L-argininium(1+) + L-asparagine zwitterion + glutamate(1-) + L-glutamine zwitterion + L-proline + L-histidine zwitterion + L-alanine zwitterion + L-serine + L-cysteine zwitterion + L-methionine zwitterion + L-phenylalanine + L-tryptophan zwitterion + AMP + GMP(3-) + CMP + UMP(2-) + dAMP + dGMP(2-) + dCMP(2-) + dTMP + glycogen + ATP → ADP + phosphate + biomass | biomass | - | - | -
MNXR59119_i: ATP:protein phosphotransferase | ATP + protein polypeptide chain ⇌ a phosphoprotein + ADP | intracellular | 2.7.1.13, 2.7.11.1, 2.7.11.10, 2.7.11.11, 2.7.11.12, 2.7.11.13, 2.7.11.17, 2.7.11.21, 2.7.11.22, 2.7.11.24, 2.7.11.25, 2.7.11.30, 2.7.11.8, 2.7.11.9, 2.7.12.1, 2.7.12.2 | MetaCyc_GHIV_244_MONOMER | -
MNXR59120_i: Phosphoprotein phosphohydrolase | H2O + a phosphoprotein ⇌ protein polypeptide chain + phosphate | intracellular | 3.1.3.16 | MetaCyc_GHIV_1292_MONOMER | -